KBase model GCF_000010605.1: genome-scale metabolic model of Streptomyces griseus subsp. griseus NBRC 13350

The model has 1254 reactions, 1152 metabolites and 1049 genes. Metabolites by compartment: cytosol 1049, extracellular space 103.
The model file names no subsystems; reactions are grouped by the subsystem or pathway that their identifiers have in BiGG, VMH, KEGG or MetaCyc, so a group may be only a fragment of its pathway.

Subsystems (reactions, genes):
- Reactions with no subsystem: 216, 246
- Exchange and demand reactions: 106, 0
- Transport: 66, 67
- Purine metabolism: 57, 73
- Pyrimidine metabolism: 48, 36
- Glycerophospholipid metabolism: 44, 23
- Porphyrin and chlorophyll metabolism: 37, 26
- Transport, Inner Membrane: 36, 46
- Fatty acid biosynthesis: 29, 29
- Arginine and proline metabolism: 27, 43
- Valine, leucine and isoleucine degradation: 26, 41
- Glycine, serine and threonine metabolism: 25, 45
- Glycolysis / Gluconeogenesis: 21, 47
- Phenylalanine, tyrosine and tryptophan biosynthesis: 19, 17
- Fatty acid elongation: 17, 21
- Cysteine and methionine metabolism: 17, 24
- Histidine metabolism: 16, 33
- Alanine, aspartate and glutamate metabolism: 16, 27
- Lipopolysaccharide biosynthesis: 16, 1
- Nicotinate and nicotinamide metabolism: 15, 15
- Pentose phosphate pathway: 15, 21
- Amino sugar and nucleotide sugar metabolism: 14, 25
- Folate biosynthesis: 13, 11
- Oxidative Phosphorylation: 13, 21
- Terpenoid backbone biosynthesis: 13, 16
- Glyoxylate and dicarboxylate metabolism: 13, 31
- Ubiquinone and other terpenoid-quinone biosynthesis: 12, 7
- Inorganic Ion Transport and Metabolism: 11, 18
- Citrate cycle (TCA cycle): 11, 11
- Pantothenate and CoA biosynthesis: 11, 10
- Pyruvate metabolism: 11, 12
- Lipopolysaccharide Biosynthesis / Recycling: 10, 0
- Riboflavin metabolism: 9, 5
- Valine, leucine and isoleucine biosynthesis: 9, 8
- Starch and sucrose metabolism: 8, 11
- Lysine biosynthesis: 8, 6
- Peptidoglycan biosynthesis: 7, 6
- Fructose and mannose metabolism: 7, 9
- Propanoate metabolism: 7, 7
- One carbon pool by folate: 7, 6
- Inositol phosphate metabolism: 7, 7
- Cofactor and Prosthetic Group Biosynthesis: 6, 11
- Streptomycin biosynthesis: 6, 9
- Pentose and glucuronate interconversions: 6, 9
- beta-Alanine metabolism: 6, 25
- Phenylalanine metabolism: 6, 14
- Vitamin B6 metabolism: 6, 11
- Thiamine metabolism: 6, 5
- Nitrogen metabolism: 5, 9
- Fatty Acid Degradation: 5, 22
- Galactose metabolism: 5, 13
- Lysine degradation: 5, 7
- Tryptophan metabolism: 4, 4
- Carotenoid biosynthesis: 3, 4
- Methane metabolism: 3, 4
- Alternate Carbon Metabolism: 3, 4
- Ascorbate and aldarate metabolism: 3, 2
- Taurine and hypotaurine metabolism: 3, 3
- Carbon fixation in photosynthetic organisms: 3, 6
- Sulfur metabolism: 3, 4
- D-Glutamine and D-glutamate metabolism: 3, 3
- Glutathione metabolism: 3, 8
- Naphthalene degradation: 3, 1
- Biotin metabolism: 3, 3
- Synthesis and degradation of ketone bodies: 3, 5
- Glycerolipid metabolism: 3, 24
- Benzoate degradation: 2, 4
- Cysteine Metabolism: 2, 7
- glycerol-3-phosphate to cytochrome bo oxidase electron transfer: 2, 1
- Tyrosine metabolism: 2, 2
- Aminobenzoate degradation: 2, 2
- superpathway of chorismate metabolism: 2, 1
- Citric Acid Cycle: 2, 6
- adenosylcobalamin biosynthesis II (aerobic): 2, 2
- D-Alanine metabolism: 2, 1
- Transport, extracellular: 2, 1
- aerobic respiration I (cytochrome c): 2, 11
- long-chain fatty acid activation: 2, 11
- Lipid A-core biosynthesis (E. coli K-12): 2, 0
- Biosynthesis of siderophore group nonribosomal peptides: 1, 5
- (aminomethyl)phosphonate degradation: 1, 1
- Methionine Metabolism: 1, 1
- Amino acids and related molecules: 1, 1
- Polycyclic aromatic hydrocarbon degradation: 1, 1
- Transport, Vacuolar: 1, 0
- Purine and Pyrimidine Biosynthesis: 1, 1
- Cyanoamino acid metabolism: 1, 1
- Vitamin B12 metabolism: 1, 1
- Transport, Outer Membrane Porin: 1, 1
- glycerol degradation I: 1, 2
- Butirosin and neomycin biosynthesis: 1, 1
- Teichoic acid biosynthesis: 1, 2
- Peptidoglycan Metabolism: 1, 2
- Lipoic acid metabolism: 1, 1
- superoxide radicals degradation: 1, 1
- Dioxin degradation: 1, 1
- Oxidoreduction of electron transfer metabolites: 1, 31
- glycerol degradation V: 1, 5
- heterolactic fermentation: 1, 2
- ATP biosynthesis: 1, 5
- Carbohydrates and related molecules: 1, 1
- catechol degradation to beta-ketoadipate: 1, 1
- Butanoate metabolism: 1, 12
- superpathway of methylglyoxal degradation: 1, 1
- ophiobolin F biosynthesis: 1, 2
- enterobacterial common antigen biosynthesis: 1, 1
- Quinone Biosynthesis: 1, 2
- L-methionine salvage from L-homocysteine: 1, 1
- pyruvate to cytochrome bo oxidase electron transfer: 1, 1
- L-valine degradation I: 1, 1
- Valine, leucine, and isoleucine metabolism: 1, 9
- Central Metabolism: 1, 2
- Carbon fixation pathways in prokaryotes: 1, 6
- superpathway of cytosolic glycolysis (plants), pyruvate dehydrogenase and TCA cycle: 1, 1
- Channel-type facilitator: 1, 2
- Styrene degradation: 1, 1
- trehalose biosynthesis I: 1, 1
- Inositol Metabolism: 1, 1
- Nucleotide Metabolism: 1, 1
- arsenic detoxification (mammals): 1, 1
- superpathway of histidine, purine, and pyrimidine biosynthesis: 1, 1
- Respiration: 1, 3
- sedoheptulose bisphosphate bypass: 1, 2
- Alternate Carbon: 1, 1
- pentose phosphate pathway (oxidative branch) I: 1, 1
- Fatty acid activation: 1, 11
- D-arabinose degradation II: 1, 0
- L-lysine biosynthesis I: 1, 0
- Threonine and Lysine Metabolism: 1, 0
- Fatty acid synthesis: 1, 0
- Toluene degradation: 1, 0
- Lipids: 1, 0

Biomass reaction GramNegativeBiomass auto biomass: 35.5403 H2O + 40.1102 ATP + 0.00309647 NAD + 0.00309647 NADP + 0.00309647 CoA + 0.00309647 FAD + 0.00309647 Pyridoxal phosphate + 0.00309647 S-Adenosyl-L-methionine + 0.219088 L-Glutamate + 0.00309647 Heme + 0.00309647 Mn2+ + 0.50987 Glycine + 0.00309647 Zn2+ + 0.427934 L-Alanine + 0.135407 GTP + 0.285438 L-Lysine + 0.200831 L-Aspartate + 0.00309647 GSH + 0.00309647 Sulfate + 0.246697 L-Arginine + 0.0841036 CTP + 0.219088 L-Glutamine + 0.179456 L-Serine + 0.00309647 TPP + 0.00309647 Cu2+ + 0.127801 L-Methionine + 0.0908319 UTP + 0.00309647 Ca2+ + 0.0472019 L-Tryptophan + 0.154519 L-Phenylalanine + 0.120677 L-Tyrosine + 0.0761465 L-Cysteine + 0.00309647 Tetrahydrofolate + 0.00309647 Cl- + 0.375389 L-Leucine + 0.00890545 dATP + 0.00309647 Putrescine + 0.0792636 L-Histidine + 0.184355 L-Proline + 0.200831 L-Asparagine + 0.00309647 Co2+ + 0.352233 L-Valine + 0.211073 L-Threonine + 0.00309647 Calomide + 0.00309647 10-Formyltetrahydrofolate + 0.00309647 K+ + 0.00309647 Riboflavin + 0.0231285 dGTP + 0.00309647 Mg + 0.00309647 Spermidine + 0.241799 L-Isoleucine + 0.00309647 5-Methyltetrahydrofolate + 0.0231285 dCTP + 0.00890545 TTP + 0.00309647 Siroheme + 0.0250106 Bactoprenyl diphosphate + 0.00309647 Fe2+ + 0.00309647 fe3 + 0.00309647 ACP + 0.00309647 2-Demethylmenaquinone 8 + 0.0250106 core oligosaccharide lipid A + 0.00309647 Menaquinone 8 + 0.010648 phosphatidylethanolamine dioctadecanoyl + 0.010648 Phosphatidylglycerol dioctadecanoyl + 0.00309647 Ubiquinone-8 + 0.0250106 Peptidoglycan polymer (n subunits) + 0.010648 Diisoheptadecanoylphosphatidylethanolamine + 0.010648 Dianteisoheptadecanoylphosphatidylethanolamine + 0.010648 Diisoheptadecanoylphosphatidylglycerol + 0.010648 Dianteisoheptadecanoylphosphatidylglycerol + 0.010648 Stearoylcardiolipin (B. subtilis) + 0.010648 Isoheptadecanoylcardiolipin (B. subtilis) + 0.010648 Anteisoheptadecanoylcardiolipin (B. subtilis) + Protein biosynthesis + DNA replication + RNA transcription => 40 ADP + 39.9969 Phosphate + 0.484586 PPi + 40 H+ + 0.00309647 Dimethylbenzimidazole + 0.00309647 Cobinamide + Biomass + 0.00309647 apo-ACP + 0.0250106 Peptidoglycan polymer (n-1 subunits)